One subsystem of Clostridium beijerinckii NCIMB 8052 (jmcamza/biotech-strains-gems), a genome-scale metabolic model of Clostridium beijerinckii NCIMB 8052: 7 reactions and 16 genes.
The model file names no subsystems; reactions are grouped by the subsystem or pathway that their identifiers have in BiGG, VMH, KEGG or MetaCyc, so a group may be only a fragment of its pathway.

1. D-serine dehydrogenase
   Nicotinamide adenine dinucleotide phosphate + D-Serine <=> 2-Aminomalonate semialdehyde + H+ + Nicotinamide adenine dinucleotide phosphate - reduced  (cytosol)

2. L-serine dehydrogenase, EC 1.1.1.276
   Nicotinamide adenine dinucleotide phosphate + L-Serine <=> 2-Aminomalonate semialdehyde + H+ + Nicotinamide adenine dinucleotide phosphate - reduced  (cytosol)
   Genes: KDJ94_RS15540

3. Phosphoglycerate dehydrogenase, EC 1.1.1.95
   3-Phospho-D-glycerate + Nicotinamide adenine dinucleotide => 3-Phosphohydroxypyruvate + H+ + Nicotinamide adenine dinucleotide - reduced  (cytosol)
   Genes: KDJ94_RS10300 or KDJ94_RS11625 or WP_012059681.1 or KDJ94_RS24030 or KDJ94_RS25800

4. Phosphoserine transaminase, EC 2.6.1.52
   3-Phosphohydroxypyruvate + L-Glutamate => 2-Oxoglutarate + O-Phospho-L-serine  (cytosol)
   Genes: serC or WP_038457951.1

5. Phosphoserine phosphatase (L-serine), EC 3.1.3.3
   H2O + O-Phospho-L-serine => Phosphate + L-Serine  (cytosol)
   Genes: KDJ94_RS05530 or KDJ94_RS12465 or KDJ94_RS22605

6. Glycine hydroxymethyltransferase, reversible, EC 2.1.2.1
   L-Serine + 5,6,7,8-Tetrahydrofolate <=> Glycine + H2O + 5,10-Methylenetetrahydrofolate  (cytosol)
   Genes: glyA

7. L-serine deaminase, EC 4.3.1.19
   L-Serine => Ammonium + Pyruvate  (cytosol)
   Genes: ilvA or KDJ94_RS11815 or (sdaAA and sdaAB)

Subsystem: Glycine and Serine Metabolism